One subsystem of GCA_003697165.2 (dienerlab/2026_strain_course), a genome-scale metabolic model of an organism or community that the file does not name: 44 reactions and 24 genes.

1. 2-phospho-D-glycerate hydro-lyase (phosphoenolpyruvate-forming), EC 4.2.1.11
   2-Phospho-D-glycerate <=> H2O + Phosphoenolpyruvate  (cytosol)
   Genes: CP033092_2_1026
   KEGG R00658; MetaNetX MNXR97932

2. ATP:pyruvate 2-O-phosphotransferase, EC 2.7.1.40
   H+ + ADP + Phosphoenolpyruvate => Pyruvate + ATP  (cytosol)
   Genes: CP033092_2_2039 or CP033092_2_2210
   KEGG R00200; MetaNetX MNXR103371

3. ATP:pyruvate,water phosphotransferase, EC 2.7.9.2
   H2O + Pyruvate + ATP => Phosphate + 3 H+ + AMP + Phosphoenolpyruvate  (cytosol)
   Genes: CP033092_2_2183
   KEGG R00199; MetaNetX MNXR103140

4. GTP:pyruvate 2-O-phosphotransferase, EC 2.7.1.40
   H+ + Phosphoenolpyruvate + GDP => Pyruvate + GTP  (cytosol)
   Genes: CP033092_2_2039 or CP033092_2_2210
   KEGG R00430; MetaNetX MNXR100460

5. CTP:pyruvate 2-O-phosphotransferase, EC 2.7.1.40
   H+ + Phosphoenolpyruvate + CDP => Pyruvate + CTP  (cytosol)
   Genes: CP033092_2_2039 or CP033092_2_2210
   KEGG R00572; MetaNetX MNXR103373

6. CTP:D-fructose-6-phosphate 1-phosphotransferase, EC 2.7.1.11
   CTP + D-fructose-6-phosphate => H+ + CDP + D-fructose-1,6-bisphosphate  (cytosol)
   Genes: CP033092_2_2163 or CP033092_2_4372
   KEGG R00767; MetaNetX MNXR106674

7. D-Fructose-1,6-bisphosphate 1-phosphohydrolase, EC 3.1.3.11
   H2O + D-fructose-1,6-bisphosphate => Phosphate + D-fructose-6-phosphate  (cytosol)
   Genes: CP033092_2_3095 or CP033092_2_3416 or CP033092_2_3957 or CP033092_2_4363
   KEGG R00762; MetaNetX MNXR106670

8. ATP:D-fructose-6-phosphate 1-phosphotransferase, EC 2.7.1.11
   ATP + D-fructose-6-phosphate => H+ + ADP + D-fructose-1,6-bisphosphate  (cytosol)
   Genes: CP033092_2_2163 or CP033092_2_4372
   KEGG R00756; MetaNetX MNXR106666

9. D-fructose-1,6-bisphosphate D-glyceraldehyde-3-phosphate-lyase (glycerone-phosphate-forming), EC 4.1.2.13
   D-fructose-1,6-bisphosphate <=> Glycerone-phosphate + Glyceraldehyde3-phosphate  (cytosol)
   Genes: CP033092_2_1742 or CP033092_2_1743 or CP033092_2_465 or CP033092_2_574 or CP033092_2_877
   KEGG R01068; MetaNetX MNXR99459

10. D-glyceraldehyde-3-phosphate aldose-ketose-isomerase, EC 5.3.1.1
   Glyceraldehyde3-phosphate <=> Glycerone-phosphate  (cytosol)
   Genes: CP033092_2_4369
   KEGG R01015; MetaNetX MNXR104918

11. Sedoheptulose 1,7-bisphosphate D-glyceraldehyde-3-phosphate-lyase, EC 4.1.2.13
   Sedoheptulose 1,7-bisphosphate <=> Glycerone-phosphate + D-Erythrose4-phosphate  (cytosol)
   Genes: CP033092_2_1742 or CP033092_2_1743 or CP033092_2_465 or CP033092_2_574 or CP033092_2_877
   KEGG R01829; MetaNetX MNXR99461

12. D-Fructose 1-phosphate D-glyceraldehyde-3-phosphate-lyase, EC 4.1.2.13
   D-fructose-1-phosphate <=> Glycerone-phosphate + D-Glyceraldehyde  (cytosol)
   Genes: CP033092_2_1742 or CP033092_2_1743 or CP033092_2_465 or CP033092_2_574 or CP033092_2_877
   KEGG R02568; MetaNetX MNXR99460

13. beta-D-fructose-1,6-bisphosphate D-glyceraldehyde-3-phosphate-lyase (glycerone-phosphate-forming), EC 4.1.2.13
   1,6-di-O-phosphonato-beta-D-fructofuranose <=> Glycerone-phosphate + Glyceraldehyde3-phosphate  (cytosol)
   Genes: CP033092_2_1742 or CP033092_2_1743 or CP033092_2_465 or CP033092_2_574 or CP033092_2_877

14. D-Glyceraldehyde-3-phosphate:NAD+ oxidoreductase(phosphorylating), EC 1.2.1.12
   Phosphate + NAD + Glyceraldehyde3-phosphate <=> H+ + NADH + 1,3-Bisphospho-D-glycerate  (cytosol)
   Genes: CP033092_2_2109 or CP033092_2_2415 or CP033092_2_875
   KEGG R01061; MetaNetX MNXR100040

15. ATP:3-phospho-D-glycerate 1-phosphotransferase, EC 2.7.2.3
   ATP + 3-Phosphoglycerate <=> ADP + 1,3-Bisphospho-D-glycerate  (cytosol)
   Genes: CP033092_2_876
   KEGG R01512; MetaNetX MNXR102538

16. 3-phospho-D-glycerate 1,2-phosphomutase, EC 5.4.2.11
   H+ + 1,3-Bisphospho-D-glycerate => DPG  (cytosol)
   Genes: CP033092_2_3106
   KEGG R01662; MetaNetX MNXR107112

17. 2,3-bisphospho-D-glycerate 2-phosphohydrolase, EC 5.4.2.11
   H2O + DPG => Phosphate + 2 H+ + 3-Phosphoglycerate  (cytosol)
   Genes: CP033092_2_3106

18. 2-Phospho-D-glycerate 2,3-phosphomutase, EC 5.4.2.12
   2-Phospho-D-glycerate <=> 3-Phosphoglycerate  (cytosol)
   Genes: CP033092_2_3106 or CP033092_2_92
   KEGG R01518; MetaNetX MNXR102547

19. UTP:D-fructose-6-phosphate 1-phosphotransferase, EC 2.7.1.11
   UTP + D-fructose-6-phosphate => H+ + UDP + D-fructose-1,6-bisphosphate  (cytosol)
   Genes: CP033092_2_2163 or CP033092_2_4372
   KEGG R00769; MetaNetX MNXR106676

20. ITP:D-fructose-6-phosphate 1-phosphotransferase, EC 2.7.1.11
   ITP + D-fructose-6-phosphate => H+ + IDP + D-fructose-1,6-bisphosphate  (cytosol)
   Genes: CP033092_2_2163 or CP033092_2_4372
   KEGG R00770; MetaNetX MNXR106677

21. ITP:pyruvate 2-O-phosphotransferase, EC 2.7.1.40
   H+ + Phosphoenolpyruvate + IDP => Pyruvate + ITP  (cytosol)
   Genes: CP033092_2_2039 or CP033092_2_2210
   KEGG R00724; MetaNetX MNXR103374

22. ITP:Sedoheptulose 7-phosphate 1-phosphotransferase, EC 2.7.1.11
   ITP + Sedoheptulose7-phosphate => H+ + IDP + Sedoheptulose 1,7-bisphosphate  (cytosol)
   Genes: CP033092_2_2163 or CP033092_2_4372

23. ITP:D-Tagatose 6-phosphate 1-phosphotransferase, EC 2.7.1.11
   ITP + D-Tagatose 6-phosphate => H+ + IDP + D-Tagatose 1,6-biphosphate  (cytosol)
   Genes: CP033092_2_2163 or CP033092_2_4372
   KEGG R03239; MetaNetX MNXR108041

24. ITP:D-fructose-6-phosphate 1-phosphotransferase, EC 2.7.1.11
   ITP + 6-O-phosphonato-beta-D-fructofuranose => H+ + IDP + 1,6-di-O-phosphonato-beta-D-fructofuranose  (cytosol)
   Genes: CP033092_2_2163 or CP033092_2_4372

25. beta-D-Fructose 1,6-bisphosphate 1-phosphohydrolase, EC 3.1.3.11
   H2O + 1,6-di-O-phosphonato-beta-D-fructofuranose => Phosphate + 6-O-phosphonato-beta-D-fructofuranose  (cytosol)
   Genes: CP033092_2_3095 or CP033092_2_3416 or CP033092_2_3957 or CP033092_2_4363

26. CTP:D-fructose-6-phosphate 1-phosphotransferase, EC 2.7.1.11
   CTP + 6-O-phosphonato-beta-D-fructofuranose => H+ + CDP + 1,6-di-O-phosphonato-beta-D-fructofuranose  (cytosol)
   Genes: CP033092_2_2163 or CP033092_2_4372

27. Fructose-bisphosphatase, EC 3.1.3.11
   H2O + 1,6-di-O-phosphonato-beta-D-fructofuranose => Phosphate + D-fructose-6-phosphate  (cytosol)
   Genes: CP033092_2_3095 or CP033092_2_3416 or CP033092_2_3957 or CP033092_2_4363

28. D-glucose-6-phosphate aldose-ketose-isomerase, EC 5.3.1.9
   D-glucose-6-phosphate <=> D-fructose-6-phosphate  (cytosol)
   Genes: CP033092_2_4256 or CP033092_2_935
   KEGG R00771; MetaNetX MNXR106678

29. beta-D-Glucose 6-phosphate ketol-isomerase, EC 5.3.1.9
   beta-D-Glucose 6-phosphate <=> D-fructose-6-phosphate  (cytosol)
   Genes: CP033092_2_4256 or CP033092_2_935

30. UTP:D-fructose-6-phosphate 1-phosphotransferase, EC 2.7.1.11
   UTP + 6-O-phosphonato-beta-D-fructofuranose => H+ + UDP + 1,6-di-O-phosphonato-beta-D-fructofuranose  (cytosol)
   Genes: CP033092_2_2163 or CP033092_2_4372

31. alpha-D-Glucose 6-phosphate ketol-isomerase, EC 5.3.1.9
   6-O-phosphonato-alpha-D-glucopyranose <=> 6-O-phosphonato-beta-D-fructofuranose  (cytosol)
   Genes: CP033092_2_4256 or CP033092_2_935

32. ATP:D-fructose-6-phosphate 1-phosphotransferase, EC 2.7.1.11
   ATP + 6-O-phosphonato-beta-D-fructofuranose => H+ + ADP + 1,6-di-O-phosphonato-beta-D-fructofuranose  (cytosol)
   Genes: CP033092_2_2163 or CP033092_2_4372

33. CTP:Sedoheptulose 7-phosphate 1-phosphotransferase, EC 2.7.1.11
   CTP + Sedoheptulose7-phosphate => H+ + CDP + Sedoheptulose 1,7-bisphosphate  (cytosol)
   Genes: CP033092_2_2163 or CP033092_2_4372

34. CTP:D-Tagatose 6-phosphate 1-phosphotransferase, EC 2.7.1.11
   CTP + D-Tagatose 6-phosphate => H+ + CDP + D-Tagatose 1,6-biphosphate  (cytosol)
   Genes: CP033092_2_2163 or CP033092_2_4372
   KEGG R03237; MetaNetX MNXR108039

35. UTP:pyruvate 2-O-phosphotransferase, EC 2.7.1.40
   H+ + UDP + Phosphoenolpyruvate => Pyruvate + UTP  (cytosol)
   Genes: CP033092_2_2039 or CP033092_2_2210
   KEGG R00659; MetaNetX MNXR103372

36. UTP:Sedoheptulose 7-phosphate 1-phosphotransferase, EC 2.7.1.11
   UTP + Sedoheptulose7-phosphate => H+ + UDP + Sedoheptulose 1,7-bisphosphate  (cytosol)
   Genes: CP033092_2_2163 or CP033092_2_4372

37. UTP:D-Tagatose 6-phosphate 1-phosphotransferase, EC 2.7.1.11
   UTP + D-Tagatose 6-phosphate => H+ + UDP + D-Tagatose 1,6-biphosphate  (cytosol)
   Genes: CP033092_2_2163 or CP033092_2_4372
   KEGG R03238; MetaNetX MNXR108040

38. dATP:pyruvate 2-O-phosphotransferase, EC 2.7.1.40
   H+ + Phosphoenolpyruvate + dADP => Pyruvate + dATP  (cytosol)
   Genes: CP033092_2_2039 or CP033092_2_2210
   KEGG R01138; MetaNetX MNXR97145

39. dGTP:pyruvate 2-O-phosphotransferase, EC 2.7.1.40
   H+ + Phosphoenolpyruvate + dGDP => Pyruvate + dGTP  (cytosol)
   Genes: CP033092_2_2039 or CP033092_2_2210
   KEGG R01858; MetaNetX MNXR95613

40. NTP:pyruvate O2-phosphotransferase, EC 2.7.1.40
   H+ + Phosphoenolpyruvate + NDP => Pyruvate + NTP  (cytosol)
   Genes: CP033092_2_2039 or CP033092_2_2210
   KEGG R02320; MetaNetX MNXR107441

41. ATP:Sedoheptulose 7-phosphate 1-phosphotransferase, EC 2.7.1.11
   ATP + Sedoheptulose7-phosphate => H+ + ADP + Sedoheptulose 1,7-bisphosphate  (cytosol)
   Genes: CP033092_2_2163 or CP033092_2_4372
   KEGG R01843; MetaNetX MNXR102510

42. alpha-D-Glucose 6-phosphate ketol-isomerase, EC 5.3.1.9
   D-glucose-6-phosphate <=> beta-D-Glucose 6-phosphate  (cytosol)
   Genes: CP033092_2_4256 or CP033092_2_935

43. ATP:D-tagatose-6-phosphate 1-phosphotransferase, EC 2.7.1.11
   ATP + D-Tagatose 6-phosphate => H+ + ADP + D-Tagatose 1,6-biphosphate  (cytosol)
   Genes: CP033092_2_2163 or CP033092_2_4372
   KEGG R03236; MetaNetX MNXR102509

44. 3-Phospho-D-erythronate hydro-lyase, EC 4.2.1.11
   3-Phospho-D-erythronate <=> H2O + Phosphoenol-4-deoxy-3-tetrulosonate  (cytosol)
   Genes: CP033092_2_1026
   KEGG R04206; MetaNetX MNXR108733

Genes: CP033092_2_2183, CP033092_2_2039, CP033092_2_2210, CP033092_2_1026, CP033092_2_2163, CP033092_2_4372, CP033092_2_3095, CP033092_2_3416, CP033092_2_3957, CP033092_2_4363, CP033092_2_4256, CP033092_2_935, CP033092_2_4369, CP033092_2_2109, CP033092_2_2415, CP033092_2_875, CP033092_2_1742, CP033092_2_1743, CP033092_2_465, CP033092_2_574, CP033092_2_877, CP033092_2_876, CP033092_2_3106, CP033092_2_92

Subsystem: glycolysis I (from glucose 6-phosphate)